One subsystem of iJDZ836_nc12v7 (ModelSEED/ModelSEEDDatabase), a genome-scale metabolic model of Neurospora crassa OR74A: 4 reactions and 4 genes.

- uroporphyrinogen-III + 4 H+ -> coproporphyrinogen III + 4 CO2 in the cytosol. UROGENDECARBOX-RXN (EC 4.1.1.37), encoded by NCU02771.
- coproporphyrinogen III + oxygen + 2 H+ -> protoporphyrinogen IX + 2 CO2 + 2 H2O in the cytosol. RXN0-1461 (EC 1.3.3.3), encoded by NCU01546.
- protoporphyrinogen IX + 3 oxygen -> protoporphyrin IX + 3 hydrogen peroxide in the cytosol. PROTOPORGENOXI-RXN (EC 1.3.3.4), encoded by NCU16398.
- protoporphyrin IX + Fe2+ -> protoheme IX + 2 H+ in the cytosol. PROTOHEMEFERROCHELAT-RXN (EC 4.99.1.1), encoded by NCU08291.

Subsystem: heme b biosynthesis I (aerobic)